Mergem of iABA974 (mergem v1.1.0) (AzizBenA/iABA974_SoF1_GEM): Glycolysis / Gluconeogenesis
Organism: an organism or community that the file does not name
22 reactions and 31 genes.
The model file names no subsystems; reactions are grouped by the subsystem or pathway that their identifiers have in BiGG, VMH, KEGG or MetaCyc, so a group may be only a fragment of its pathway.

1. Alcohol dehydrogenase (ethanol, NADP), EC 1.1.1.1, 1.1.1.184, 1.1.1.2, 1.1.1.21, 1.1.1.71
   Ethanol + NADP+ <=> Acetaldehyde + H+ + NADPH  (cytosol)
   Genes: AAFOLC_06955 or AAFOLC_09685 or AAFOLC_10100 or AAFOLC_11865
   KEGG R00746; MetaNetX MNXR95726

2. Alcohol dehydrogenase  forward rxn  ethanol   acetaldehyde, EC 1.1.2.8, 1.1.1.1, 1.1.99.8
   Ethanol + Pyrroloquinoline-quinone => Acetaldehyde + Reduced pyrroloquinoline-quinone  (periplasm)
   Genes: AAFOLC_12845
   MetaNetX MNXR95731

3. Enolase, EC 4.2.1.11
   D-Glycerate 2-phosphate <=> H2O + Phosphoenolpyruvate  (cytosol)
   Genes: AAFOLC_15565
   Rhea 10164, 10165; KEGG R00658; MetaNetX MNXR97932

4. Pyruvate kinase, EC 2.7.1.40
   ADP + H+ + Phosphoenolpyruvate => ATP + Pyruvate  (cytosol)
   Genes: AAFOLC_04940 or AAFOLC_21820
   Rhea 18157, 18158; KEGG R00200; MetaNetX MNXR103371

5. L-lactate dehydrogenase, EC 1.1.1.27
   L-Lactate + NAD+ <=> H+ + NADH + Pyruvate  (cytosol)
   Genes: AAFOLC_07235
   Rhea 23444, 23445; KEGG R00703; MetaNetX MNXR101040

6. Pyruvate dehydrogenase, EC 1.2.1.51, 1.2.4.1, 1.8.1.4, 2.3.1.12
   CoA + NAD+ + Pyruvate => Acetyl-CoA + CO2 + NADH  (cytosol)
   Genes: AAFOLC_02020 or AAFOLC_17615 or (AAFOLC_02020 and AAFOLC_06730) or (AAFOLC_02010 and AAFOLC_02015 and AAFOLC_02020)
   Rhea 28042, 28043; KEGG R00209; MetaNetX MNXR102425, MNXR188625

7. Fructose-bisphosphate aldolase, EC 4.1.2.13
   D-Fructose 1,6-bisphosphate <=> Dihydroxyacetone phosphate + Glyceraldehyde 3-phosphate  (cytosol)
   Genes: AAFOLC_04140 or AAFOLC_09475
   Rhea 14729, 14730; KEGG R01068; MetaNetX MNXR99459, MNXR153517

8. Triose-phosphate isomerase, EC 5.3.1.1
   Dihydroxyacetone phosphate <=> Glyceraldehyde 3-phosphate  (cytosol)
   Genes: AAFOLC_09470 or AAFOLC_14965
   Rhea 18585, 18586; KEGG R01015; MetaNetX MNXR104918, MNXR146573

9. Glyceraldehyde-3-phosphate dehydrogenase, EC 1.2.1.12, 1.2.1.59
   Glyceraldehyde 3-phosphate + NAD+ + Phosphate <=> 3-Phospho-D-glyceroyl phosphate + H+ + NADH  (cytosol)
   Genes: AAFOLC_09465
   Rhea 10300, 10301; KEGG R01061; MetaNetX MNXR100040, MNXR191943

10. Phosphoglycerate kinase, EC 2.7.2.3
   3-Phospho-D-glycerate + ATP <=> 3-Phospho-D-glyceroyl phosphate + ADP  (cytosol)
   Genes: AAFOLC_09470
   Rhea 14801, 14802; KEGG R01512; MetaNetX MNXR102538, MNXR191159

11. Fructose-bisphosphatase, EC 3.1.3.11
   D-Fructose 1,6-bisphosphate + H2O => D-Fructose 6-phosphate + Phosphate  (cytosol)
   Genes: AAFOLC_04155 or AAFOLC_14085 or AAFOLC_16540
   Rhea 11064, 11065; MetaNetX MNXR99465, MNXR147046

12. Glucose 6 phosphate isomerase, EC 5.3.1.9
   Beta D glucose 6 phosphate <=> D-Fructose 6-phosphate  (cytosol)
   Genes: AAFOLC_09170
   KEGG R03321; MetaNetX MNXR99910, MNXR191976

13. Glucose-6-phosphate isomerase, EC 5.3.1.9
   D-Glucose 6-phosphate <=> D-Fructose 6-phosphate  (cytosol)
   Genes: AAFOLC_09170
   MetaNetX MNXR102535, MNXR191975

14. Glucose-6-phosphateisomerase,glycosome, EC 5.3.1.9
   Alpha-D-glucose 6 phosphate <=> D-Fructose 6-phosphate  (cytosol)
   Genes: AAFOLC_09170
   MetaNetX MNXR145972

15. Fumarate reductase NADH, EC 1.3.1.6
   Fumarate + H+ + NADH => NAD+ + Succinate  (cytosol)
   Genes: AAFOLC_07950
   Rhea 18281, 18282; MetaNetX MNXR106516

16. Glycine-cleavage complex, EC 1.8.1.4
   Dihydrolipolprotein H2S2X + NAD+ => H+ + Lipoylprotein S2X + NADH  (cytosol)
   Genes: (AAFOLC_02465 and AAFOLC_02470) or (AAFOLC_02455 and AAFOLC_02465 and AAFOLC_02470)
   KEGG R03815; MetaNetX MNXR100069, MNXR144969

17. Glucose-1-phosphate adenylyltransferase, EC 2.7.7.27
   ATP + D-Glucose 1-phosphate + H+ => ADPglucose + Diphosphate  (cytosol)
   Genes: AAFOLC_01060
   Rhea 12120, 12121; KEGG R00948; MetaNetX MNXR100243, MNXR145051

18. Glucokinase/hexokinase (glc-A), EC 2.7.1.1, 2.7.1.2
   ATP + Alpha D-glucose => ADP + Alpha-D-glucose 6 phosphate + H+  (cytosol)
   Rhea 36498, 36496; MetaNetX MNXR191954, MNXR100284

19. Phosphoenolpyruvate carboxykinase (GTP), EC 4.1.1.32
   GTP + Oxaloacetate => CO2 + GDP + Phosphoenolpyruvate  (cytosol)
   Genes: AAFOLC_22070
   Rhea 10388, 10389; KEGG R00431; MetaNetX MNXR102487, MNXR188627

20. Phosphoglycerate mutase, EC 5.4.2.1, 5.4.2.11, 5.4.2.12
   D-Glycerate 2-phosphate <=> 3-Phospho-D-glycerate  (cytosol)
   Genes: AAFOLC_05790
   Rhea 15901, 15902; KEGG R01518; MetaNetX MNXR102547

21. GalMr_2
   Alpha D-glucose <=> D-Glucose  (cytosol)
   MetaNetX MNXR157985

22. Hexokinase (D-glucose:ATP), EC 2.7.1.1, 2.7.1.2
   ATP + D-Glucose => ADP + D-Glucose 6-phosphate + H+  (cytosol)
   Genes: AAFOLC_04325
   Rhea 17825, 17826; KEGG R00299; MetaNetX MNXR100612, MNXR191953